Pathway: Biosynthesis of various alkaloids - Burkholderia pseudomallei MSHR305
KEGG pathway bpse00996
Organism: Burkholderia pseudomallei MSHR305 (Prokaryotes > Bacteria > Betaproteobacteria > Burkholderia)
Projected from a reference pathway through KEGG orthologs, so not all of it need apply to this organism.
Class: Metabolism > Biosynthesis of other secondary metabolites

[Reactions]
- Feruloyl-CoA => 4-Hydroxy-3-methoxyphenyl-beta-hydroxypropanoyl-CoA. Feruloyl-CoA + H2O <=> 4-Hydroxy-3-methoxyphenyl-beta-hydroxypropanoyl-CoA (R05772, EC 4.1.2.61). Catalysed by feruloyl-CoA hydratase/lyase: BDL_4061.
- 4-Hydroxy-3-methoxyphenyl-beta-hydroxypropanoyl-CoA <=> 4-Hydroxy-3-methoxy-benzaldehyde + Acetyl-CoA (R05773, EC 4.1.2.61). Catalysed by feruloyl-CoA hydratase/lyase: BDL_4061.
